Proline Synthesis in Leptospira interrogans serovar Lai str. 56601
Subsystem of Leptospira interrogans serovar Lai str. 56601 SEED model (ModelSEED/ProjectNotebooks), a genome-scale metabolic model of Leptospira interrogans serovar Lai str. 56601. It holds 4 reactions and 3 genes.

reaction | equation | compartment | EC | gene rule | PMID
ATP:L-glutamate 5-phosphotransferase | ATP + L-Glutamate + H+ ⇌ ADP + L-Glutamyl 5-phosphate | cytosol | 2.7.2.11 | peg.853 | -
L-Glutamate-5-semialdehyde:NADP+ 5-oxidoreductase (phosphorylationg) | NADPH + L-Glutamyl 5-phosphate → NADP + Phosphate + L-Glutamate5-semialdehyde | cytosol | 1.2.1.41 | peg.854 | -
L-Proline:NAD+ 5-oxidoreductase | NAD + L-Proline ⇌ NADH + H+ + 1-Pyrroline-5-carboxylate | cytosol | 1.5.1.2 | peg.1481 | -
L-Proline:NADP+ 5-oxidoreductase | NADP + L-Proline ⇌ NADPH + H+ + 1-Pyrroline-5-carboxylate | cytosol | 1.5.1.2 | peg.1481 | -